One subsystem of acAMD-5 (celawson87/reverseEcology), a genome-scale metabolic model of an organism or community that the file does not name: 12 reactions and 13 genes.
The model file names no subsystems; reactions are grouped by the subsystem or pathway that their identifiers have in BiGG, VMH, KEGG or MetaCyc, so a group may be only a fragment of its pathway.

reaction | equation | compartment | EC | gene rule | PMID
2-Phospho-D-glycerate hydro-lyase | 2-Phospho-D-glycerate <-> H2O + Phosphoenolpyruvate | cytosol | 4.2.1.11 | acAMD-5_CDS_1886 | -
ATP:pyruvate O2-phosphotransferase | ATP + Pyruvate <-> ADP + Phosphoenolpyruvate | cytosol | 2.7.1.40 | acAMD-5_CDS_1537 | -
Acetaldehyde:NAD+ oxidoreductase | H2O + NAD + Acetaldehyde -> NADH + Acetate + 2 H+ | cytosol | 1.2.1.3, 1.2.1.5 | acAMD-5_CDS_1726 or acAMD-5_CDS_1727 | -
Acetate:CoA ligase (AMP-forming) | ATP + CoA + Acetate + H+ <-> PPi + AMP + Acetyl-CoA | cytosol | 6.2.1.1 | acAMD-5_CDS_2047 | -
GTP:oxaloacetate carboxy-lyase (transphosphorylating) | Oxaloacetate + GTP + H+ -> CO2 + GDP + Phosphoenolpyruvate | cytosol | 4.1.1.32 | acAMD-5_CDS_1939 | -
D-Glyceraldehyde-3-phosphate:NAD+ oxidoreductase(phosphorylating) | NAD + Phosphate + Glyceraldehyde3-phosphate <-> NADH + 1,3-Bisphospho-D-glycerate | cytosol | 1.2.1.12, 1.2.1.59 | acAMD-5_CDS_2339 | -
ATP:3-phospho-D-glycerate 1-phosphotransferase | ATP + H+ + 3-Phosphoglycerate <-> ADP + 1,3-Bisphospho-D-glycerate | cytosol | 2.7.2.3 | acAMD-5_CDS_2340 | -
alpha-D-Glucose 6-phosphate ketol-isomerase | D-glucose-6-phosphate <-> beta-D-Glucose 6-phosphate | cytosol | 5.1.3.15, 5.3.1.9 | acAMD-5_CDS_2372 | -
beta-D-Glucose 6-phosphate ketol-isomerase | beta-D-Glucose 6-phosphate <-> D-fructose-6-phosphate | cytosol | 5.3.1.9 | acAMD-5_CDS_2372 | -
D-Glyceraldehyde-3-phosphate ketol-isomerase | Glyceraldehyde3-phosphate <-> Glycerone-phosphate | cytosol | 5.3.1.1 | acAMD-5_CDS_2341 | -
pyruvate:thiamin diphosphate acetaldehydetransferase | Pyruvate + TPP + H+ -> CO2 + 2-Hydroxyethyl-ThPP | cytosol | 1.2.4.1, 2.2.1.6, 4.1.1.1 | (acAMD-5_CDS_2122 and acAMD-5_CDS_2123) or acAMD-5_CDS_1351 | -
2-(alpha-Hydroxyethyl)thiamine diphosphate:lipoamide | Lipoamide + 2-Hydroxyethyl-ThPP <-> TPP + S-Acetyldihydrolipoamide | cytosol | 1.2.4.1 | acAMD-5_CDS_1351 | -

Genes: acAMD-5_CDS_1886, acAMD-5_CDS_1726, acAMD-5_CDS_1727, acAMD-5_CDS_2372, acAMD-5_CDS_1939, acAMD-5_CDS_2122, acAMD-5_CDS_2123, acAMD-5_CDS_1351, acAMD-5_CDS_2339, acAMD-5_CDS_2047, acAMD-5_CDS_1537, acAMD-5_CDS_2340, acAMD-5_CDS_2341

Subsystem: Glycolysis / Gluconeogenesis